L-isoleucine biosynthesis IV in an organism or community that the file does not name
Subsystem of C_acetobutylicum (DriesClose/Validation-PaRMMoSaHN), a genome-scale metabolic model of an organism or community that the file does not name. It holds 19 reactions and 8 genes.

1. Propanoate:CoA ligase (AMP-forming) (rxn00674_c0), EC 6.2.1.17
   ATP + CoA + Propionate → PPi + H+ + AMP + Propionyl-CoA  (cytosol)
   KEGG R00925; MetaNetX MNXR106753

2. L-Leucine:2-oxoglutarate aminotransferase (rxn00806_c0), EC 2.6.1.42
   2-Oxoglutarate + L-Leucine ⇌ L-Glutamate + 4MOP  (cytosol)
   Genes: BCPNCO_07695
   KEGG R01090; MetaNetX MNXR96229

3. L-Valine:2-oxoglutarate aminotransferase (rxn00903_c0), EC 2.6.1.42
   2-Oxoglutarate + L-Valine ⇌ L-Glutamate + 3-Methyl-2-oxobutanoate  (cytosol)
   Genes: BCPNCO_07695
   KEGG R01214; MetaNetX MNXR96230

4. L-Isoleucine:2-oxoglutarate aminotransferase (rxn01575_c0), EC 2.6.1.42
   2-Oxoglutarate + L-Isoleucine ⇌ L-Glutamate + 3MOP  (cytosol)
   Genes: BCPNCO_07695
   KEGG R02199; MetaNetX MNXR96228

5. 2,3-Dihydroxy-3-methylbutanoate hydro-lyase (rxn00898_c0), EC 4.2.1.9
   2,3-Dihydroxy-isovalerate → H2O + 3-Methyl-2-oxobutanoate  (cytosol)
   Genes: BCPNCO_16170 or BCPNCO_18425
   KEGG R01209; MetaNetX MNXR106867

6. ATP:propanoate adenylyltransferase (rxn00986_c0), EC 6.2.1.17
   ATP + Propionate → PPi + Propionyladenylate  (cytosol)
   KEGG R01354; MetaNetX MNXR106947

7. Propionyladenylate:CoA propionyltransferase (rxn00675_c0), EC 6.2.1.17
   CoA + Propionyladenylate → H+ + AMP + Propionyl-CoA  (cytosol)
   KEGG R00926; MetaNetX MNXR106754

8. 2-oxobutanoate:ferredoxin 2-oxidoreductase (CoA-propionylating) (rxn05940_c0), EC 1.2.7.1, 1.2.7.2
   CoA + 2-Oxobutyrate + 2 Oxidizedferredoxin → H+ + CO2 + Propionyl-CoA + 2 Reducedferredoxin  (cytosol)

9. (R)-2,3-Dihydroxy-3-methylbutanoate hydro-lyase (rxn15467_c0), EC 4.2.1.9
   (2R)-2,3-dihydroxy-3-methylbutanoate → H2O + 3-Methyl-2-oxobutanoate  (cytosol)
   Genes: BCPNCO_16170 or BCPNCO_18425

10. pyruvate:pyruvate acetaldehydetransferase (decarboxylating) (rxn00003_c0), EC 2.2.1.6, 4.1.3.18
   H+ + 2 Pyruvate → CO2 + ALCTT  (cytosol)
   Genes: (BCPNCO_16165 or BCPNCO_18665) and BCPNCO_16195
   KEGG R00006; MetaNetX MNXR106335

11. 2-Acetolactate pyruvate-lyase (carboxylating) (rxn02185_c0), EC 2.2.1.6, 4.1.3.18
   ALCTT + TPP ⇌ Pyruvate + 2-Hydroxyethyl-ThPP  (cytosol)
   Genes: (BCPNCO_16165 or BCPNCO_18665) and BCPNCO_16195
   KEGG R03050; MetaNetX MNXR107912

12. pyruvate:thiamin diphosphate acetaldehydetransferase (decarboxylating) (rxn00011_c0), EC 2.2.1.6, 4.1.3.18
   H+ + Pyruvate + TPP → CO2 + 2-Hydroxyethyl-ThPP  (cytosol)
   Genes: ((BCPNCO_16165 or BCPNCO_18665) and BCPNCO_16195) or BCPNCO_19235
   KEGG R00014; MetaNetX MNXR102428

13. (S)-2-Aceto-2-hydroxybutanoate pyruvate-lyase (carboxylating) (rxn03194_c0), EC 2.2.1.6, 4.1.3.18
   2-Hydroxyethyl-ThPP + 2-Oxobutyrate ⇌ TPP + 2-Aceto-2-hydroxybutanoate  (cytosol)
   Genes: (BCPNCO_16165 or BCPNCO_18665) and BCPNCO_16195

14. (S)-2-Acetolactate pyruvate-lyase (carboxylating) (rxn15491_c0), EC 2.2.1.6, 4.1.3.18
   TPP + (2S)-2-hydroxy-2-methyl-3-oxobutanoate ⇌ Pyruvate + 2-Hydroxyethyl-ThPP  (cytosol)
   Genes: (BCPNCO_16165 or BCPNCO_18665) and BCPNCO_16195

15. pyruvate:2-oxobutanoate acetaldehydetransferase (decarboxylating) (rxn08043_c0), EC 2.2.1.6, 4.1.3.18
   H+ + Pyruvate + 2-Oxobutyrate → CO2 + 2-Aceto-2-hydroxybutanoate  (cytosol)
   Genes: (BCPNCO_16165 or BCPNCO_18665) and BCPNCO_16195

16. ketol-acid reductoisomerase (2-Acetolactate) (rxn08764_c0), EC 1.1.1.86, 1.1.1.89
   H+ + NADPH + 2-Aceto-2-hydroxybutanoate ⇌ NADP + 2,3-Dihydroxy-3-methylvalerate  (cytosol)
   Genes: BCPNCO_00510

17. (R)-2,3-Dihydroxy-3-methylpentanoate hydro-lyase (rxn03437_c0), EC 4.2.1.9
   2,3-Dihydroxy-3-methylvalerate → H2O + 3MOP  (cytosol)
   Genes: BCPNCO_16170 or BCPNCO_18425

18. dihydroxy-acid dehydratase (2,3-dihydroxy-3-methylpentanoate) (rxn09889_c0), EC 4.2.1.9
   2,3-Dihydroxy-3-methylvalerate → H2O + (R)-2-Oxo-3-methylpentanoate  (cytosol)
   Genes: BCPNCO_16170 or BCPNCO_18425

19. pyruvate:pyruvate acetaldehydetransferase (decarboxylating) (rxn15021_c0), EC 2.2.1.6, 4.1.3.18
   H+ + 2 Pyruvate → CO2 + (2S)-2-hydroxy-2-methyl-3-oxobutanoate  (cytosol)
   Genes: (BCPNCO_16165 or BCPNCO_18665) and BCPNCO_16195